Toluene degradation in Prevotella denticola
Subsystem of 28129.60 (emmamglass/PATHGENN), a genome-scale metabolic model of Prevotella denticola. It holds 4 reactions and 3 genes.
The model file names no subsystems; reactions are grouped by the subsystem or pathway that their identifiers have in BiGG, VMH, KEGG or MetaCyc, so a group may be only a fragment of its pathway.
The model names genes by KEGG entries, such as mtai:Mtai_v1c03880. These are probably homologs, not this organism's own genes.

1. Dienelactone Hydrolase, EC 3.1.1.45
   2-Chloro-5-methyl-cis-dienelactone + H2O <-> 2-Chloro-5-methylmaleylacetate + H+  (cytosol)
   Genes: mtai:Mtai_v1c03880 or thc:TCCBUS3UF1_17280

2. Dienelactone Hydrolase, EC 3.1.1.45
   3-Chloro-2-methylmaleylacetate + H+ -> 3-Chloro-2-methyldienelactone + H2O  (cytosol)
   Genes: mtai:Mtai_v1c03880 or thc:TCCBUS3UF1_17280

3. Toluene,NADPH:oxogen oxidoreductase (2-hydroxylating), EC 1.14.13.7
   Toluol + NADPH + O2 + H+ -> o-Cresol + H2O + NADP  (cytosol)
   Genes: psyg:AK825_07395

4. o-Cresol,NADPH:oxogen oxidoreductase (2-hydroxylating), EC 1.14.13.7
   NADPH + O2 + H+ + o-Cresol -> H2O + NADP + 3-Methylcatechol  (cytosol)
   Genes: psyg:AK825_07395